Pathway: Chloroalkane and chloroalkene degradation - Acidipropionibacterium acidipropionici CGMCC 1.2230
KEGG pathway aaci00625
Organism: Acidipropionibacterium acidipropionici CGMCC 1.2230 (Prokaryotes > Bacteria > Actinomycetota > Acidipropionibacterium)
Genes are placed on KEGG's reference pathway by orthology. The organism may not use every step.
Class: Metabolism > Xenobiotics biodegradation and metabolism

Reactions
  trans-3-Chloro-2-propene-1-ol => trans-3-Chloroallyl aldehyde. trans-3-Chloro-2-propene-1-ol + NAD+ <=> trans-3-Chloroallyl aldehyde + NADH + H+ (R05233, EC 1.1.1.1). Catalysed by alcohol dehydrogenase, propanol-preferring: ASQ49_01395, ASQ49_03600.
  cis-3-Chloro-2-propene-1-ol => cis-3-Chloroallyl aldehyde. cis-3-Chloro-2-propene-1-ol + NAD+ <=> cis-3-Chloroallyl aldehyde + NADH + H+ (R05234, EC 1.1.1.1). Catalysed by alcohol dehydrogenase, propanol-preferring: ASQ49_01395, ASQ49_03600.
